Lactobacillus sp. FMNP02 (Tjmoutinho/Lactobacillus): Reactions with no subsystem (part 2 of 2)
Organism: Lactobacillus sp. FMNP02
289 reactions and 217 genes.

- CTP + 1,2-ditetradec-7-enoyl-sn-glycerol 3-phosphate ⇌ PPi + H+ + CDP-1,2-ditetradec-7-enoylglycerol in the cytosol. CDP-diacylglycerol synthetase (n-C14:1) (EC 2.7.7.41), encoded by 1590063_._3_._peg_._790.
- H2S2O3 + O-Acetyl-L-serine + trdrd → Acetate + H+ + Sulfite + L-Cysteine + trdox in the cytosol. O3-acetyl-L-serine:thiosulfate 2-amino-2-carboxyethyltransferase (reducing, L-cysteine-forming) (EC 2.5.1.47, 2.5.1.49), encoded by 1590063_._3_._peg_._1852.
- Citrate ⇌ Acetate + Oxaloacetate in the cytosol. citrate oxaloacetate-lyase (forming acetate from the pro-S carboxymethyl group of citrate) (EC 4.1.3.6), encoded by 1590063_._3_._peg_._1080 or 1590063_._3_._peg_._1079 or 1590063_._3_._peg_._1081.
- NAD + (R)-Mandelate ⇌ NADH + H+ + Benzoylformate in the cytosol. rxn02687 (EC 1.1.1.379, 1.2.1.-), encoded by 1590063_._3_._peg_._2180.
- Malonyl-acyl-carrierprotein- + 4-methyl-pentanoyl-ACP → CO2 + ACP + 6-methyl-3-oxo-heptanoyl-ACP in the cytosol. 4-methyl-pentanoyl-ACP:malonyl-[acyl-carrier-protein] C-acyltransferase (decarboxylating) (EC 2.3.1.0), encoded by 1590063_._3_._peg_._1255 and 1590063_._3_._peg_._1260.
- ATP + Volemulose ⇌ ADP + Sedoheptulose 1-phosphate in the cytosol. ATP:sedoheptulose 1-phosphotransferase (EC 2.7.1.3), encoded by 1590063_._3_._peg_._1108.
- NADH + 2 H+ + Riboflavin ⇌ NAD + Reduced riboflavin in the cytosol. reduced-riboflavin:NAD+ oxidoreductase (EC 1.5.1.30, 1.5.1.41), encoded by 1590063_._3_._peg_._852.
- H+ + ALCTT → CO2 + ACTN in the cytosol. 2-Acetolactate carboxy-lyase (EC 4.1.1.5), encoded by 1590063_._3_._peg_._1064.
- NAD + TTP ⇌ NADP + H+ + dTDP in the cytosol. NAD kinase (dTTP) (EC 2.7.1.23), encoded by 1590063_._3_._peg_._95.
- H2O + gly-pro-L → Glycine + L-Proline in the cytosol. methionyl aminopeptidase, encoded by 1590063_._3_._peg_._292 or 1590063_._3_._peg_._856.
- ATP + CoA + fa4 → PPi + AMP + fa4coa in the cytosol. FACOAL150(anteiso) (EC 6.2.1.3), encoded by 1590063_._3_._peg_._2810.
- L-Lactate + Ubiquinone-8 → Pyruvate + Ubiquinol-8 in the cytosol. lactate oxidation (EC 1.1.2.3), encoded by 1590063_._3_._peg_._1770 or 1590063_._3_._peg_._2601 or 1590063_._3_._peg_._2658 or 1590063_._3_._peg_._503.
- TPP + ALCTT ⇌ Pyruvate + 2-Hydroxyethyl-ThPP in the cytosol. 2-Acetolactate pyruvate-lyase (carboxylating) (EC 2.2.1.6), encoded by 1590063_._3_._peg_._1065.
- Malonyl-acyl-carrierprotein- + 6-methyl-heptanoyl-ACP → CO2 + ACP + 8-methyl-3-oxo-nonanoyl-ACP in the cytosol. 6-methyl-heptanoyl-ACP:malonyl-[acyl-carrier-protein] C-acyltransferase (decarboxylating) (EC 2.3.1.0), encoded by 1590063_._3_._peg_._1255 and 1590063_._3_._peg_._1260.
- Citramalyl-CoA ⇌ H2O + Itaconyl-CoA in the cytosol. Citramalyl-CoA hydro-lyase (EC 4.2.1.56), encoded by 1590063_._3_._peg_._2513.
- ATP + 1,2-Diisopentadecanoyl-sn-glycerol ⇌ ADP + 1,2-diisopentadecanoyl-sn-glycerol 3-phosphate in the cytosol. isopentadecanoyl-Diacylglycerol kinase (EC 2.7.1.107), encoded by 1590063_._3_._peg_._733.
- CTP + 1,2-diisopentadecanoyl-sn-glycerol 3-phosphate ⇌ PPi + H+ + CDP-1,2-diisopentadecanoylglycerol in the cytosol. isopentadecanoyl-phosphatidate cytidylyltransferase (EC 2.7.7.41), encoded by 1590063_._3_._peg_._790.
- H2O + H+ + Biuret ⇌ CO2 + NH3 + Urea in the cytosol. Biuret amidohydrolase (EC 3.5.1.84), encoded by 1590063_._3_._peg_._497.
- ATP + 1,2-Diacyl-sn-glycerol dioctadec-11-enoyl ⇌ ADP + 1,2-dioctadec-11-enoyl-sn-glycerol 3-phosphate in the cytosol. diacylglycerol kinase (n-C18:1) (EC 2.7.1.107), encoded by 1590063_._3_._peg_._733.
- CTP + 1,2-dioctadec-11-enoyl-sn-glycerol 3-phosphate ⇌ PPi + H+ + CDP-1,2-dioctadec-11-enoylglycerol in the cytosol. CDP-diacylglycerol synthetase (n-C18:1) (EC 2.7.7.41), encoded by 1590063_._3_._peg_._790.
- ATP + 1,2-Diacyl-sn-glycerol dihexadecanoyl ⇌ ADP + 1,2-dihexadecanoyl-sn-glycerol 3-phosphate in the cytosol. diacylglycerol kinase (n-C16:0) (EC 2.7.1.107), encoded by 1590063_._3_._peg_._733.
- CTP + 1,2-dihexadecanoyl-sn-glycerol 3-phosphate ⇌ PPi + H+ + CDP-1,2-dihexadecanoylglycerol in the cytosol. CDP-diacylglycerol synthetase (n-C16:0) (EC 2.7.7.41), encoded by 1590063_._3_._peg_._790.
- 24 ATP + 24 D-Alanine + Isopentadecanoyllipoteichoic acid (n=24), linked, unsubstituted → 24 PPi + 24 AMP + 48 H+ + Isopentadecanoyllipoteichoic acid (n=24), linked, D-alanine substituted in the cytosol. isopentadecanoyl-lipoteichoic acid synthesis (n=24), unlinked, D-alanine substituted, encoded by 1590063_._3_._peg_._1597.
- ATP + NH3 + Undecaprenyl-diphospho-N-acetylmuramoyl-(N-acetylglucosamine)-L-alanyl-D-glutamyl-L-lysyl-D-alanyl-D-alanine → ADP + Phosphate + H+ + Undecaprenyl-diphospho-N-acetylmuramoyl-(N-acetylglucosamine)-L-alanyl-D-glutaminyl-L-lysyl-D-alanyl-D-alanine in the cytosol. Undecaprenyl-diphospho-N-acetylmuramoyl-(N-acetylglucosamine)- (EC 6.3.1.2), encoded by 1590063_._3_._peg_._866.
- H+ + dATP + GMP ⇌ GDP + dADP in the cytosol. guanylate kinase (GMP:dATP), encoded by 1590063_._3_._peg_._843.
- NAD + 5beta-Cholestane-3alpha,7alpha,26-triol ⇌ NADH + H+ + 3alpha,7alpha-Dihydroxy-5beta-cholestan-26-al in the cytosol. rxn03282 (EC 1.1.1.1), encoded by 1590063_._3_._peg_._1619.
- → RNA transcription in the cytosol. RNA transcription, encoded by 1590063_._3_._peg_._2226 and 1590063_._3_._peg_._2416 and 1590063_._3_._peg_._2417 and 1590063_._3_._peg_._2674 and 1590063_._3_._peg_._2675 and 1590063_._3_._peg_._2714 and 1590063_._3_._peg_._696 and 1590063_._3_._peg_._784 and 1590063_._3_._peg_._820.
- H2O + N-Methylhexanamide ⇌ Methanamine + Hexanoate in the cytosol. N-Methylhexanamide amidohydrolase (EC 3.5.1.39), encoded by 1590063_._3_._peg_._113.
- ATP + Protein tyrosine ⇌ ADP + Protein tyrosine phosphate in the cytosol. ATP:[protein]-L-tyrosine O-phosphotransferase (receptor-type) (EC 2.7.10.1, 2.7.10.2, 2.7.12.1), encoded by 1590063_._3_._peg_._619.
- alpha-D-Hexose 1-phosphate ⇌ alpha-D-Hexose 6-phosphate in the cytosol. alpha-D-Hexose 1-phosphate 1,6-phosphomutase (EC 5.4.2.2), encoded by 1590063_._3_._peg_._181.
- 24 ATP + 24 D-Alanine + Isotetradecanoyllipoteichoic acid (n=24), linked, unsubstituted → 24 PPi + 24 AMP + 48 H+ + Isotetradecanoyllipoteichoic acid (n=24), linked, D-alanine substituted in the cytosol. isotetradecanoyl-lipoteichoic acid synthesis (n=24), unlinked, D-alanine substituted, encoded by 1590063_._3_._peg_._1597.
- H2O + Ala-Leu → L-Alanine + L-Leucine in the cytosol. aminopeptidase (EC 3.4.13.18), encoded by 1590063_._3_._peg_._292 or 1590063_._3_._peg_._856.
- NAD + Secondary alcohol ⇌ NADH + H+ + Ketone in the cytosol. Secondary_alcohol:NAD+ oxidoreductase (EC 1.1.1.1), encoded by 1590063_._3_._peg_._1619.
- 24 UDP-glucose + Myristoyllipoteichoic acid (n=24), linked, unsubstituted ⇌ 24 UDP + Myristoyllipoteichoic acid (n=24), linked, glucose substituted in the cytosol. myristoyl-lipoteichoic acid synthesis (n=24), linked, glucose substituted (EC 2.4.1.52), encoded by 1590063_._3_._peg_._1418 or 1590063_._3_._peg_._1419 or 1590063_._3_._peg_._2784 or 1590063_._3_._peg_._2785 or 1590063_._3_._peg_._299 or 1590063_._3_._peg_._300.
- ATP + CoA + fa12 → PPi + AMP + fa12coa in the cytosol. FACOAL170(anteiso) (EC 6.2.1.3), encoded by 1590063_._3_._peg_._2810.
- → Protein biosynthesis in the cytosol. Protein biosynthesis, encoded by (1590063_._3_._peg_._101 or 1590063_._3_._peg_._2833) and 1590063_._3_._peg_._1060 and 1590063_._3_._peg_._1070 and 1590063_._3_._peg_._1162 and 1590063_._3_._peg_._1409 and 1590063_._3_._peg_._1422 and 1590063_._3_._peg_._1456 and 1590063_._3_._peg_._1460 and 1590063_._3_._peg_._1611 and 1590063_._3_._peg_._2166 and 1590063_._3_._peg_._2214 and 1590063_._3_._peg_._2216 and 1590063_._3_._peg_._2225 and 1590063_._3_._peg_._2585 and 1590063_._3_._peg_._260 and 1590063_._3_._peg_._2605 and 1590063_._3_._peg_._261 and 1590063_._3_._peg_._262 and 1590063_._3_._peg_._2641 and 1590063_._3_._peg_._2665 and 1590063_._3_._peg_._2671 and 1590063_._3_._peg_._2679 and 1590063_._3_._peg_._2680 and 1590063_._3_._peg_._2689 and 1590063_._3_._peg_._2690 and 1590063_._3_._peg_._2691 and 1590063_._3_._peg_._2692 and 1590063_._3_._peg_._2693 and 1590063_._3_._peg_._2694 and 1590063_._3_._peg_._2695 and 1590063_._3_._peg_._2696 and 1590063_._3_._peg_._2697 and 1590063_._3_._peg_._2698 and 1590063_._3_._peg_._2699 and 1590063_._3_._peg_._2700 and 1590063_._3_._peg_._2701 and 1590063_._3_._peg_._2702 and 1590063_._3_._peg_._2703 and 1590063_._3_._peg_._2704 and 1590063_._3_._peg_._2705 and 1590063_._3_._peg_._2706 and 1590063_._3_._peg_._2707 and 1590063_._3_._peg_._2708 and 1590063_._3_._peg_._2712 and 1590063_._3_._peg_._2713 and 1590063_._3_._peg_._2715 and 1590063_._3_._peg_._2731 and 1590063_._3_._peg_._2732 and 1590063_._3_._peg_._436 and 1590063_._3_._peg_._442 and 1590063_._3_._peg_._473 and 1590063_._3_._peg_._521 and 1590063_._3_._peg_._522 and 1590063_._3_._peg_._553 and 1590063_._3_._peg_._680 and 1590063_._3_._peg_._698 and 1590063_._3_._peg_._699 and 1590063_._3_._peg_._737 and 1590063_._3_._peg_._743 and 1590063_._3_._peg_._744 and 1590063_._3_._peg_._79 and 1590063_._3_._peg_._795 and 1590063_._3_._peg_._807 and 1590063_._3_._peg_._811 and 1590063_._3_._peg_._832 and 1590063_._3_._peg_._839 and 1590063_._3_._peg_._857 and 1590063_._3_._peg_._859 and 1590063_._3_._peg_._886 and 1590063_._3_._peg_._887 and 1590063_._3_._peg_._912 and 1590063_._3_._peg_._913 and 1590063_._3_._peg_._925 and 1590063_._3_._peg_._962.
- NAD + D-mannitol-1-phosphate ⇌ NADH + H+ + D-fructose-6-phosphate in the cytosol. D-Mannitol-1-phosphate:NAD+ 5-oxidoreductase (EC 1.1.1.17), encoded by 1590063_._3_._peg_._2256 or 1590063_._3_._peg_._2256.
- ITP + D-fructose-6-phosphate ⇌ H+ + IDP + D-fructose-1,6-bisphosphate in the cytosol. ITP:D-fructose-6-phosphate 1-phosphotransferase (EC 2.7.1.11), encoded by 1590063_._3_._peg_._403.
- UTP + D-fructose-6-phosphate ⇌ UDP + H+ + D-fructose-1,6-bisphosphate in the cytosol. UTP:D-fructose-6-phosphate 1-phosphotransferase (EC 2.7.1.11), encoded by 1590063_._3_._peg_._403.
- CTP + D-fructose-6-phosphate ⇌ H+ + CDP + D-fructose-1,6-bisphosphate in the cytosol. CTP:D-fructose-6-phosphate 1-phosphotransferase (EC 2.7.1.11), encoded by 1590063_._3_._peg_._403.
- D-mannose-6-phosphate ⇌ D-fructose-6-phosphate in the cytosol. D-mannose-6-phosphate aldose-ketose-isomerase (EC 5.3.1.8), encoded by 1590063_._3_._peg_._1970.
- D-glucose-6-phosphate ⇌ D-fructose-6-phosphate in the cytosol. D-glucose-6-phosphate aldose-ketose-isomerase (EC 5.3.1.9), encoded by 1590063_._3_._peg_._323.
- Malonyl-acyl-carrierprotein- + 12-methyl-tridecanoyl-ACP → CO2 + ACP + 14-methyl-3-oxo-pentadecanoyl-ACP in the cytosol. 12-methyl-tridecanoyl-ACP:malonyl-[acyl-carrier-protein] C-acyltransferase (decarboxylating) (EC 2.3.1.0), encoded by 1590063_._3_._peg_._1255 and 1590063_._3_._peg_._1260.
- ATP + 1,2-Diisohexadecanoyl-sn-glycerol ⇌ ADP + 1,2-diisohexadecanoyl-sn-glycerol 3-phosphate in the cytosol. isohexadecanoyl-Diacylglycerol kinase (EC 2.7.1.107), encoded by 1590063_._3_._peg_._733.
- CTP + 1,2-diisohexadecanoyl-sn-glycerol 3-phosphate ⇌ PPi + H+ + CDP-1,2-diisohexadecanoylglycerol in the cytosol. isohexadecanoyl-phosphatidate cytidylyltransferase (EC 2.7.7.41), encoded by 1590063_._3_._peg_._790.
- 24 ATP + 24 D-Alanine + Palmitoyllipoteichoic acid (n=24), linked, unsubstituted → 24 PPi + 24 AMP + 48 H+ + Palmitoyllipoteichoic acid (n=24), linked, D-alanine substituted in the cytosol. palmitoyl-lipoteichoic acid synthesis (n=24), unlinked, D-alanine substituted, encoded by 1590063_._3_._peg_._1597.
- 24 ATP + 24 D-Alanine + Isohexadecanoyllipoteichoic acid (n=24), linked, unsubstituted → 24 PPi + 24 AMP + 48 H+ + Isohexadecanoyllipoteichoic acid (n=24), linked, D-alanine substituted in the cytosol. isohexadecanoyl-lipoteichoic acid synthesis (n=24), unlinked, D-alanine substituted, encoded by 1590063_._3_._peg_._1597.
- ATP + CoA + hexadecenoate → PPi + AMP + Hexadecenoyl-CoA in the cytosol. fatty-acid--CoA ligase (hexadecenoate), peroxisomal, encoded by 1590063_._3_._peg_._2810.
- 24 UDP-glucose + Anteisopentadecanoyllipoteichoic acid (n=24), linked, unsubstituted ⇌ 24 UDP + Anteisopentadecanoyllipoteichoic acid (n=24), linked, glucose substituted in the cytosol. anteisopentadecanoyl-lipoteichoic acid synthesis (n=24), linked, glucose substituted (EC 2.4.1.52), encoded by 1590063_._3_._peg_._1418 or 1590063_._3_._peg_._1419 or 1590063_._3_._peg_._2784 or 1590063_._3_._peg_._2785 or 1590063_._3_._peg_._299 or 1590063_._3_._peg_._300.
- UDP-glucosamine ⇌ UDP-galactosamine in the cytosol. UDPglucosamine 4-epimerase (EC 5.1.3.16), encoded by 1590063_._3_._peg_._1150 or 1590063_._3_._peg_._1730.
- H2O + Arbutin-6P ⇌ D-glucose-6-phosphate + Quinol in the cytosol. Arbutin 6-phosphate glucohydrolase (EC 3.2.1.86), encoded by 1590063_._3_._peg_._1328 or 1590063_._3_._peg_._1741 or 1590063_._3_._peg_._2325 or 1590063_._3_._peg_._2502 or 1590063_._3_._peg_._2568 or 1590063_._3_._peg_._2570 or 1590063_._3_._peg_._303.
- H2O + O-Acylcarnitine ⇌ Carboxylic acid + H+ + Carnitine in the cytosol. O-Acylcarnitine acylhydrolase (EC 3.1.1.28), encoded by 1590063_._3_._peg_._99.
- H2O + Acyl-CoA ⇌ CoA + Carboxylic acid + 2 H+ in the cytosol. Acyl-CoA hydrolase (EC 3.1.2.18, 3.1.2.19, 3.1.2.20), encoded by 1590063_._3_._peg_._1112.
- H2O + Salicin-6P → D-glucose-6-phosphate + Saligenin in the cytosol. 6-phospho-beta-glucosidase, encoded by 1590063_._3_._peg_._1328 or 1590063_._3_._peg_._1741 or 1590063_._3_._peg_._2325 or 1590063_._3_._peg_._2502 or 1590063_._3_._peg_._2568 or 1590063_._3_._peg_._2570 or 1590063_._3_._peg_._303.
- ATP + Phycite ⇌ ADP + D-Erythritol 4-phosphate in the cytosol. ATP:erythritol 4-phosphotransferase (EC 2.7.1.27), encoded by 1590063_._3_._peg_._1733 or 1590063_._3_._peg_._2326.
- hexadecanoyl-acp + Malonyl-acyl-carrierprotein- → CO2 + ACP + 3-Oxooctodecanoyl-ACP in the cytosol. 3-Oxooctodecanoyl-ACP:malonyl-[acyl-carrier-protein] C-acyltransferase (decarboxylating) (EC 2.3.1.0), encoded by 1590063_._3_._peg_._1255 and 1590063_._3_._peg_._1260.
- H2O + 5-Hydroxyisourate → CO2 + H+ + (R)-Allantoin in the cytosol. rxn04132, no gene assigned.
- L-Lactate + Menaquinone 8 → Pyruvate + Menaquinol 8 in the cytosol. L-Lactate dehydrogenase (menaquinone) (EC 1.1.2.3), encoded by 1590063_._3_._peg_._1770 or 1590063_._3_._peg_._2601 or 1590063_._3_._peg_._2658 or 1590063_._3_._peg_._503.
- ATP + Viomycin ⇌ ADP + H+ + O-Phosphoviomycin in the cytosol. ATP:viomycin O-phosphotransferase (EC 2.7.1.103), encoded by 1590063_._3_._peg_._733.
- ATP + 1,2-Dianteisopentadecanoyl-sn-glycerol ⇌ ADP + 1,2-dianteisopentadecanoyl-sn-glycerol 3-phosphate in the cytosol. anteisopentadecanoyl-Diacylglycerol kinase (EC 2.7.1.107), encoded by 1590063_._3_._peg_._733.
- CTP + 1,2-dianteisopentadecanoyl-sn-glycerol 3-phosphate ⇌ PPi + H+ + CDP-1,2-dianteisopentadecanoylglycerol in the cytosol. anteisopentadecanoyl-phosphatidate cytidylyltransferase (EC 2.7.7.41), encoded by 1590063_._3_._peg_._790.
- 24 ATP + 24 D-Alanine + Anteisopentadecanoyllipoteichoic acid (n=24), linked, unsubstituted → 24 PPi + 24 AMP + 47 H+ + Anteisopentadecanoyllipoteichoic acid (n=24), linked, D-alanine substituted in the cytosol. anteisopentadecanoyl-lipoteichoic acid synthesis (n=24), unlinked, D-alanine substituted, encoded by 1590063_._3_._peg_._1597.
- ATP + Protein histidine ⇌ ADP + H+ + Protein N-pros-phosphohistidine in the cytosol. ATP:protein-L-histidine N(pi)-phosphotransferase (EC 2.7.13.1), encoded by 1590063_._3_._peg_._1313 or 1590063_._3_._peg_._2118.
- L-Serine + Selenohomocysteine ⇌ H2O + Selenocystathionine in the cytosol. L-Serine hydro-lyase (adding homocysteine) (EC 4.2.1.22), encoded by 1590063_._3_._peg_._2867 or 1590063_._3_._peg_._2897.
- ATP + CoA + fa1 → PPi + AMP + fa1coa in the cytosol. FACOAL140(ISO) (EC 6.2.1.3), encoded by 1590063_._3_._peg_._2810.
- 24 UDP-glucose + Isotetradecanoyllipoteichoic acid (n=24), linked, unsubstituted ⇌ 24 UDP + Isotetradecanoyllipoteichoic acid (n=24), linked, glucose substituted in the cytosol. isotetradecanoyl-lipoteichoic acid synthesis (n=24), linked, glucose substituted (EC 2.4.1.52), encoded by 1590063_._3_._peg_._1418 or 1590063_._3_._peg_._1419 or 1590063_._3_._peg_._2784 or 1590063_._3_._peg_._2785 or 1590063_._3_._peg_._299 or 1590063_._3_._peg_._300.
- CMP-N-acetylneuraminate + GM2 ⇌ CMP + H+ + GD2 in the cytosol. rxn06750 (EC 2.4.99.8), encoded by 1590063_._3_._peg_._849.
- Isopentenyldiphosphate + pendp → PPi + H+ + all-trans-Hexaprenyl diphosphate in the cytosol. PPTT (EC 2.5.1.-, 2.5.1.33), encoded by (1590063_._3_._peg_._1311 or 1590063_._3_._peg_._1443) or 1590063_._3_._peg_._1442.
- Isopentenyldiphosphate + all-trans-Hexaprenyl diphosphate → PPi + H+ + all-trans-Heptaprenyl diphosphate in the cytosol. trans-hexaprenyltranstransferase (EC 2.5.1.-, 2.5.1.30), encoded by (1590063_._3_._peg_._1311 or 1590063_._3_._peg_._1443) and 1590063_._3_._peg_._1442.
- Isopentenyldiphosphate + all-trans-Heptaprenyl diphosphate → PPi + H+ + Farnesylfarnesylgeraniol in the cytosol. rxn12008 (EC 2.5.1.-), no gene assigned.
- Protein serine ⇌ [Protein]-D-serine in the cytosol. [Protein]-L-serine epimerase (EC 5.1.1.16), encoded by 1590063_._3_._peg_._1595.
- ATP + CoA + fa11 → PPi + AMP + fa11coa in the cytosol. FACOAL170(ISO) (EC 6.2.1.3), encoded by 1590063_._3_._peg_._2810.
- CMP-N-acetylneuraminate + alpha-N-Acetylneuraminyl-2,3-beta-D-galactosyl-R ⇌ CMP + H+ + alpha-N-Acetylneuraminyl-2,8-alpha-N-acetylneuraminyl-2,3-beta-D- galactosyl-R in the cytosol. CMP-N-acetylneuraminate:alpha-N-acetylneuraminyl-2,3-beta-D-galactoside alpha-2,8-N-acetylneuraminyltransferase (EC 2.4.99.8), encoded by 1590063_._3_._peg_._849.
- H2O + S-Methyl-3-phospho-1-thio-D-glycerate ⇌ Phosphate + H+ + S-Methyl-1-thio-D-glycerate in the cytosol. S-Methyl-3-phospho-1-thio-D-glycerate phosphohydrolase (EC 3.1.3.14), encoded by 1590063_._3_._peg_._1637.
- 24 UDP-glucose + Isohexadecanoyllipoteichoic acid (n=24), linked, unsubstituted ⇌ 24 UDP + Isohexadecanoyllipoteichoic acid (n=24), linked, glucose substituted in the cytosol. isohexadecanoyl-lipoteichoic acid synthesis (n=24), linked, glucose substituted (EC 2.4.1.52), encoded by 1590063_._3_._peg_._1418 or 1590063_._3_._peg_._1419 or 1590063_._3_._peg_._2784 or 1590063_._3_._peg_._2785 or 1590063_._3_._peg_._299 or 1590063_._3_._peg_._300.
- 3-Lysolecithin ⇌ 2-Lysolecithin in the cytosol. Lysolecithin 2,3-acylmutase (EC 5.4.1.1), encoded by 1590063_._3_._peg_._142 or 1590063_._3_._peg_._216.
- ATP + CoA + fa3 → PPi + AMP + fa3coa in the cytosol. FACOAL150(ISO) (EC 6.2.1.3), encoded by 1590063_._3_._peg_._2810.
- NAD + Dihydrolipoamide ⇌ NADH + H+ + Lipoamide in the cytosol. Dihydrolipoamide:NAD+ oxidoreductase (EC 1.8.1.4), encoded by 1590063_._3_._peg_._502.
- 2-Oxoglutarate + H+ + Lipoamide ⇌ CO2 + S-Succinyldihydrolipoamide in the cytosol. 2-oxoglutarate:[dihydrolipoyllysine-residue succinyltransferase]-lipoyllysine 2-oxidoreductase (decarboxylating, acceptor-succinylating) (EC 1.2.4.2), encoded by 1590063_._3_._peg_._1886.
- ATP + 1,2-Diacyl-sn-glycerol didodecanoyl ⇌ ADP + 1,2-didodecanoyl-sn-glycerol 3-phosphate in the cytosol. diacylglycerol kinase (n-C12:0) (EC 2.7.1.107), encoded by 1590063_._3_._peg_._733.
- CTP + 1,2-didodecanoyl-sn-glycerol 3-phosphate ⇌ PPi + H+ + CDP-1,2-didodecanoylglycerol in the cytosol. CDP-diacylglycerol synthetase (n-C12:0) (EC 2.7.7.41), encoded by 1590063_._3_._peg_._790.
- H2O + cellobiose 6-phoshate → D-Glucose + D-glucose-6-phosphate in the cytosol. 6-phospho-beta-D-glucosyl-(1->4)-D-glucose 6-phosphoglucohydrolase (EC 3.2.1.86), encoded by (1590063_._3_._peg_._1328 or 1590063_._3_._peg_._1741 or 1590063_._3_._peg_._2325 or 1590063_._3_._peg_._2502 or 1590063_._3_._peg_._2568 or 1590063_._3_._peg_._2570 or 1590063_._3_._peg_._303) or (1590063_._3_._peg_._1328 or 1590063_._3_._peg_._1741 or 1590063_._3_._peg_._2325 or 1590063_._3_._peg_._2502 or 1590063_._3_._peg_._2568 or 1590063_._3_._peg_._2570 or 1590063_._3_._peg_._303).
- ATP + NH3 + Undecaprenyl-diphospho-N-acetylmuramoyl--N-acetylglucosamine-L-ala-D-glu-meso-2-6-diaminopimeloyl-D-ala-D-ala → ADP + Phosphate + H+ + Undecaprenyl-diphospho-N-acetylmuramoyl-(N-acetylglucosamine)-L-alanyl-D-glutaminyl-meso-2,6-diaminopimeloyl-D-alanyl-D-alanine in the cytosol. Undecaprenyl-diphospho-N-acetylmuramoyl-(N-acetylglucosamine)- (EC 6.3.1.2), encoded by 1590063_._3_._peg_._866.
- H2O + DKDI → H+ + DKH in the cytosol. rxn03931 (EC 3.7.1.-), encoded by 1590063_._3_._peg_._2031 or 1590063_._3_._peg_._2032.
- ATP + DKH ⇌ ADP + H+ + DKHP in the cytosol. ATP:5-dehydro-2-deoxy-D-gluconate 6-phosphotransferase, encoded by (1590063_._3_._peg_._2033 or 1590063_._3_._peg_._2035) and 1590063_._3_._peg_._2036.
- AMP + Triphosphate ⇌ ADP + PPi in the cytosol. adenylate kinase (Inorganic triphosphate), encoded by 1590063_._3_._peg_._2710.
- H2O + 5-Hydroxyisourate → CO2 + H+ + Allantoin in the cytosol. rxn04133, no gene assigned.
- DOC ⇌ 20-Hydroxy-3-oxopregn-4-en-21-al in the cytosol. 11-Deoxycorticosterone ketol-isomerase (EC 5.3.1.21), encoded by 1590063_._3_._peg_._2525.
- H2O + Acetamide → NH3 + Acetate in the cytosol. Acetamide amidohydrolase (EC 3.5.1.4), encoded by 1590063_._3_._peg_._2238.
- Malonyl-acyl-carrierprotein- + 8-methyl-nonanoyl-ACP → CO2 + ACP + 10-methyl-3-oxo-undecanoyl-ACP in the cytosol. 8-methyl-nonanoyl-ACP:malonyl-[acyl-carrier-protein] C-acyltransferase (decarboxylating) (EC 2.3.1.0), encoded by 1590063_._3_._peg_._1255 and 1590063_._3_._peg_._1260.
- H2O2 + trdrd → 2 H2O + trdox in the cytosol. hydrogen peroxide reductase (thioredoxin) (EC 1.11.1.-), encoded by Thioredoxin or Thioredoxin.
- ATP + 1,2-Diisotetradecanoyl-sn-glycerol ⇌ ADP + 1,2-diisotetradecanoyl-sn-glycerol 3-phosphate in the cytosol. isotetradecanoyl-Diacylglycerol kinase (EC 2.7.1.107), encoded by 1590063_._3_._peg_._733.
- CTP + 1,2-diisotetradecanoyl-sn-glycerol 3-phosphate ⇌ PPi + H+ + CDP-1,2-diisotetradecanoylglycerol in the cytosol. isotetradecanoyl-phosphatidate cytidylyltransferase (EC 2.7.7.41), encoded by 1590063_._3_._peg_._790.
- S-Alkyl-L-cysteine S-oxide ⇌ Dehydroalanine + Alkyl sulfenate in the cytosol. S-Alkyl-L-cysteine S-oxide alkyl-sulfenate-lyase (EC 4.4.1.4), encoded by 1590063_._3_._peg_._86.
- ATP + CoA + octadecenoate → PPi + AMP + Octadecenoyl-CoA in the cytosol. fatty-acid--CoA ligase (octadecenoate), encoded by 1590063_._3_._peg_._2810.
- ATP + 1,2-Diacyl-sn-glycerol ditetradecanoyl ⇌ ADP + 1,2-ditetradecanoyl-sn-glycerol 3-phosphate in the cytosol. diacylglycerol kinase (n-C14:0) (EC 2.7.1.107), encoded by 1590063_._3_._peg_._733.
- CTP + 1,2-ditetradecanoyl-sn-glycerol 3-phosphate ⇌ PPi + H+ + CDP-1,2-ditetradecanoylglycerol in the cytosol. CDP-diacylglycerol synthetase (n-C14:0) (EC 2.7.7.41), encoded by 1590063_._3_._peg_._790.
- 2-Dehydropantoate ⇌ Formaldehyde + 3-Methyl-2-oxobutanoate in the cytosol. 2-dehydropantoate formaldehyde-lyase (3-methyl-2-oxobutanoate-forming) (EC 2.1.2.11, 4.1.2.12), encoded by 1590063_._3_._peg_._980.
- NAD + Formaldehyde + Mycothiol ⇌ NADH + H+ + S-Formylmycothiol in the cytosol. formaldehyde:NAD+ oxidoreductase (mycothiol-formylating) (EC 1.2.1.-, 1.2.1.66), encoded by 1590063_._3_._peg_._2180.
- Malonyl-acyl-carrierprotein- + 10-methyl-undecanoyl-ACP → CO2 + ACP + 12-methyl-3-oxo-tridecanoyl-ACP in the cytosol. 10-methyl-undecanoyl-ACP:malonyl-[acyl-carrier-protein] C-acyltransferase (decarboxylating) (EC 2.3.1.0), encoded by 1590063_._3_._peg_._1255 and 1590063_._3_._peg_._1260.
- ATP + 1,2-Diacyl-sn-glycerol dihexadec-9-enoyl ⇌ ADP + 1,2-dihexadec-9-enoyl-sn-glycerol 3-phosphate in the cytosol. diacylglycerol kinase (n-C16:1) (EC 2.7.1.107), encoded by 1590063_._3_._peg_._733.
- CTP + 1,2-dihexadec-9-enoyl-sn-glycerol 3-phosphate ⇌ PPi + H+ + CDP-1,2-dihexadec-9-enoylglycerol in the cytosol. CDP-diacylglycerol synthetase (n-C16:1) (EC 2.7.7.41), encoded by 1590063_._3_._peg_._790.
- H+ + ocdca + Glycerophosphoglycerol → H2O + 1-Acyl-sn-glycero-3-phosphoglycerol octadecanoyl in the cytosol. Lysophospholipase L1 (2-acylglycerophosphoglycerol, n-C18:0) (periplasm) (EC 3.1.1.5), no gene assigned.
- H+ + ocdca + 1-Acyl-sn-glycero-3-phosphoglycerol octadecanoyl → H2O + Phosphatidylglycerol dioctadecanoyl in the cytosol. Phospholipase A2 (phosphatidylglycerol, n-C18:0) (periplasm) (EC 3.1.1.4), no gene assigned.
- 2 Phosphatidylglycerol dioctadecanoyl → Glycerol + Stearoylcardiolipin (B. subtilis) in the cytosol. stearoyl-cardiolipin synthase, no gene assigned.
- UDP-glucose + 1,2-Diacyl-sn-glycerol dioctadecanoyl → UDP + Monoglucosyl-1,2 distearoylglycerol in the cytosol. stearoyl-UDP-glucosyltransferase (monoglucosyl), no gene assigned.
- UDP-glucose + Monoglucosyl-1,2 distearoylglycerol → UDP + Diglucosyl-1,2 distearoylglycerol in the cytosol. stearoyl-UDP-glucosyltransferase (diglucosyl), no gene assigned.
- 24 CDPglycerol + Diglucosyl-1,2 distearoylglycerol → 24 CMP + 24 H+ + Stearoyllipoteichoic acid (n=24), linked, unsubstituted in the cytosol. stearoyl-lipoteichoic acid synthesis (n=24), linked, unsubstituted (EC 2.7.8.12), no gene assigned.
- 24 UDP-glucose + Stearoyllipoteichoic acid (n=24), linked, unsubstituted ⇌ 24 UDP + Stearoyllipoteichoic acid (n=24), linked, glucose substituted in the cytosol. stearoyl-lipoteichoic acid synthesis (n=24), linked, glucose substituted (EC 2.4.1.52), encoded by 1590063_._3_._peg_._1418 or 1590063_._3_._peg_._1419 or 1590063_._3_._peg_._2784 or 1590063_._3_._peg_._2785 or 1590063_._3_._peg_._299 or 1590063_._3_._peg_._300.
- 24 ATP + 24 D-Alanine + Stearoyllipoteichoic acid (n=24), linked, unsubstituted → 24 PPi + 24 AMP + 48 H+ + Stearoyllipoteichoic acid (n=24), linked, D-alanine substituted in the cytosol. stearoyl-lipoteichoic acid synthesis (n=24), unlinked, D-alanine substituted, encoded by 1590063_._3_._peg_._1597.
- 24 UDP-N-acetylglucosamine + Stearoyllipoteichoic acid (n=24), linked, unsubstituted → 24 UDP + Stearoyllipoteichoic acid (n=24), linked, N-acetyl-D-glucosamine in the cytosol. stearoyl-lipoteichoic acid synthesis (n=24), linked, N-acetylglucosamine substituted (EC 2.7.8.-), no gene assigned.
- H2O + 30 UDP-glucose + 30 UDP-N-acetyl-D-galactosamine → 30 UDP + 30 H+ + 30 UMP + tcam in the cytosol. TECA4S, no gene assigned.
- H+ + Glycerophosphoethanolamine + ocdca → H2O + 2-Acyl-sn-glycero-3-phosphoethanolamine (n-C18:0) in the cytosol. Lysophospholipase L2 (2-acylglycerophosphoethanolamine, n-C18:0) (EC 3.1.1.5), no gene assigned.
- H+ + ocdca + 2-Acyl-sn-glycero-3-phosphoethanolamine (n-C18:0) → H2O + phosphatidylethanolamine dioctadecanoyl in the cytosol. Phospholipase A1 (phosphatidylethanolamine, n-C18:0) (periplasm) (EC 3.1.1.32), no gene assigned.
- H2O + Adenosine 3-5-bisphosphate → Phosphate + AMP in the cytosol. Adenosine 3',5'-bisphosphate 3'-phosphohydrolase (EC 3.1.3.7), no gene assigned.
- O2 + 2 2-Octaprenylphenol → 2 2-Octaprenyl-6-hydroxyphenol in the cytosol. 2-octaprenylphenol hydroxylase, no gene assigned.
- 45 CDPglycerol + N-Acetyl-beta-D-mannosaminyl-1,4-N-acetyl-D- glucosaminyldiphosphoundecaprenol → 45 CMP + 45 H+ + Prenol-45n teichoic acid in the cytosol. CDP-glycerol:poly(glycerophosphate) glycerophosphotransferase (EC 2.7.8.12), no gene assigned.
- 45 UDP-glucose + Prenol-45n teichoic acid ⇌ 45 UDP + Prenol-45n teichoic acid-glucose substituted in the cytosol. Poly(glycerol-phosphate) alpha-glucosyltransferase (EC 2.4.1.52), encoded by 1590063_._3_._peg_._1418 or 1590063_._3_._peg_._1419 or 1590063_._3_._peg_._2784 or 1590063_._3_._peg_._2785 or 1590063_._3_._peg_._299 or 1590063_._3_._peg_._300.
- 45 ATP + 45 D-Alanine + Prenol-45n teichoic acid → 45 PPi + 45 AMP + 90 H+ + Prenol-45n teichoic acid-alanine substituted in the cytosol. D-alanine-poly(phosphoribitol) ligase (EC 6.1.1.13), encoded by 1590063_._3_._peg_._1597 and 1590063_._3_._peg_._1599 and 1590063_._3_._peg_._1600.
- UDP-glucose + 1,2-Diisoheptadecanoyl-sn-glycerol → UDP + Monoglucosyl-1,2 diisoheptadecanoylglycerol in the cytosol. isoheptadecanoyl-UDP-glucosyltransferase (monoglucosyl), no gene assigned.
- UDP-glucose + Monoglucosyl-1,2 diisoheptadecanoylglycerol → UDP + Diglucosyl-1,2 diisoheptadecanoylglycerol in the cytosol. isoheptadecanoyl-UDP-glucosyltransferase (diglucosyl), no gene assigned.
- 24 CDPglycerol + Diglucosyl-1,2 diisoheptadecanoylglycerol → 24 CMP + 24 H+ + Isoheptadecanoyllipoteichoic acid (n=24), linked, unsubstituted in the cytosol. isoheptadecanoyl-lipoteichoic acid synthesis (n=24), linked, unsubstituted (EC 2.7.8.12), no gene assigned.
- 24 UDP-glucose + Isoheptadecanoyllipoteichoic acid (n=24), linked, unsubstituted ⇌ 24 UDP + Isoheptadecanoyllipoteichoic acid (n=24), linked, glucose substituted in the cytosol. isoheptadecanoyl-lipoteichoic acid synthesis (n=24), linked, glucose substituted (EC 2.4.1.52), encoded by 1590063_._3_._peg_._1418 or 1590063_._3_._peg_._1419 or 1590063_._3_._peg_._2784 or 1590063_._3_._peg_._2785 or 1590063_._3_._peg_._299 or 1590063_._3_._peg_._300.
- 24 ATP + 24 D-Alanine + Isoheptadecanoyllipoteichoic acid (n=24), linked, unsubstituted → 24 PPi + 24 AMP + 48 H+ + Isoheptadecanoyllipoteichoic acid (n=24), linked, D-alanine substituted in the cytosol. isoheptadecanoyl-lipoteichoic acid synthesis (n=24), unlinked, D-alanine substituted, encoded by 1590063_._3_._peg_._1597.
- 24 UDP-N-acetylglucosamine + Isoheptadecanoyllipoteichoic acid (n=24), linked, unsubstituted → 24 UDP + Isoheptadecanoyllipoteichoic acid (n=24), linked, N-acetyl-D-glucosamine in the cytosol. isoheptadecanoyl-lipoteichoic acid synthesis (n=24), linked, N-acetylglucosamine substituted (EC 2.7.8.-), no gene assigned.
- UDP-glucose + 1,2-Dianteisoheptadecanoyl-sn-glycerol → UDP + Monoglucosyl-1,2 dianteisoheptadecanoylglycerol in the cytosol. anteisoheptadecanoyl-UDP-glucosyltransferase (monoglucosyl), no gene assigned.
- UDP-glucose + Monoglucosyl-1,2 dianteisoheptadecanoylglycerol → UDP + Diglucosyl-1,2 dianteisoheptadecanoylglycerol in the cytosol. anteisoheptadecanoyl-UDP-glucosyltransferase (diglucosyl), no gene assigned.
- 24 CDPglycerol + Diglucosyl-1,2 dianteisoheptadecanoylglycerol → 24 CMP + 24 H+ + Anteisoheptadecanoyllipoteichoic acid (n=24), linked, unsubstituted in the cytosol. anteisoheptadecanoyl-lipoteichoic acid synthesis (n=24), linked, unsubstituted (EC 2.7.8.12), no gene assigned.
- 24 UDP-glucose + Anteisoheptadecanoyllipoteichoic acid (n=24), linked, unsubstituted ⇌ 24 UDP + Anteisoheptadecanoyllipoteichoic acid (n=24), linked, glucose substituted in the cytosol. anteisoheptadecanoyl-lipoteichoic acid synthesis (n=24), linked, glucose substituted (EC 2.4.1.52), encoded by 1590063_._3_._peg_._1418 or 1590063_._3_._peg_._1419 or 1590063_._3_._peg_._2784 or 1590063_._3_._peg_._2785 or 1590063_._3_._peg_._299 or 1590063_._3_._peg_._300.
- 24 ATP + 24 D-Alanine + Anteisoheptadecanoyllipoteichoic acid (n=24), linked, unsubstituted → 24 PPi + 24 AMP + 48 H+ + Anteisoheptadecanoyllipoteichoic acid (n=24), linked, D-alanine substituted in the cytosol. anteisoheptadecanoyl-lipoteichoic acid synthesis (n=24), unlinked, D-alanine substituted, encoded by 1590063_._3_._peg_._1597.
- 24 UDP-N-acetylglucosamine + Anteisoheptadecanoyllipoteichoic acid (n=24), linked, unsubstituted → 24 UDP + Anteisoheptadecanoyllipoteichoic acid (n=24), linked, N-acetyl-D-glucosamine in the cytosol. anteisoheptadecanoyl-lipoteichoic acid synthesis (n=24), linked, N-acetylglucosamine substituted (EC 2.7.8.-), no gene assigned.
- O2 + 2-Octaprenyl-6-methoxyphenol → H2O + 2-Octaprenyl-6-methoxy-1,4-benzoquinone in the cytosol. 2-octaprenyl-6-methoxyphenol hydroxylase, no gene assigned.
- L-Serine + Homocysteine ⇌ H2O + Cystathionine in the cytosol. L-Serine hydro-lyase (adding homocysteine) (EC 4.2.1.22), encoded by (1590063_._3_._peg_._2867 or 1590063_._3_._peg_._2897) or (1590063_._3_._peg_._2867 or 1590063_._3_._peg_._2897).
- H2O + Cystathionine → NH3 + Pyruvate + Homocysteine in the cytosol. Cystathionine L-homocysteine-lyase (deaminating) (EC 4.4.1.8), encoded by 1590063_._3_._peg_._86.
- S-Adenosyl-L-methionine + Tetrahydropteroyltri-L-glutamate → S-Adenosyl-homocysteine + H+ + 5-Methyltetrahydropteroyltri-L-glutamate in the cytosol. Methyltransferase (EC 2.1.1.-), encoded by 1590063_._3_._peg_._1782.
- S-Adenosyl-homocysteine + H+ + Menaquinone 7 → S-Adenosyl-L-methionine + 2dmmq7 in the cytosol. S-adenosylmethione:2-demthylmenaquinone methyltransferase (menaquinone 7), no gene assigned.
- NADH + CO2 + PPi + H+ + 2dmmq7 → NAD + 1-4-Dihydroxy-2-naphthoate + all-trans-Heptaprenyl diphosphate in the cytosol. 1,4-dihydroxy-2-naphthoate octaprenyltransferase, no gene assigned.
- ATP + H2CO3 + Holo-[carboxylase] ⇌ ADP + Phosphate + H+ + Carboxybiotin-carboxyl-carrier protein in the cytosol. biotin-carboxyl-carrier-protein:carbon-dioxide ligase (ADP-forming) (EC 6.3.4.14), encoded by 1590063_._3_._peg_._1252 and 1590063_._3_._peg_._1254.
- Acetyl-CoA + Carboxybiotin-carboxyl-carrier protein → Malonyl-CoA + Holo-[carboxylase] in the cytosol. Acetyl-CoA:carbon-dioxide ligase (ADP-forming) (EC 6.4.1.2), encoded by 1590063_._3_._peg_._1250 and 1590063_._3_._peg_._1251.
- ADPglucose + glycogen(n-1) ⇌ ADP + Glycogen in the cytosol. glycogen synthase (ADPGlc) (EC 2.4.1.21), encoded by 1590063_._3_._peg_._1170.
- Phosphate + Glycogen ⇌ Glucose-1-phosphate + glycogen(n-1) in the cytosol. 1,4-alpha-glucan-branching enzyme, encoded by 1590063_._3_._peg_._1169.